One subsystem of 3B05 (sirno/niche_expansion_data), a genome-scale metabolic model of an organism or community that the file does not name: 9 reactions and 8 genes.
The model file names no subsystems; reactions are grouped by the subsystem or pathway that their identifiers have in BiGG, VMH, KEGG or MetaCyc, so a group may be only a fragment of its pathway.

1. Allantoinase, EC 3.5.2.5
   Allantoin + H2O → Allantoate + H+  (cytosol)
   Genes: SEED_fig_75687_3_peg_1386

2. Cyanate aminohydrolase, EC 4.2.1.104
   Cyanate + 3 H+ + Bicarbonate → 2 CO2 + Ammonium  (cytosol)
   Genes: SEED_fig_75687_3_peg_3560

3. GLYCL 2, EC 2.1.2.10
   CO2 + 5,10-Methylenetetrahydrofolate + NADH + Ammonium → Glycine + NAD+ + 5,6,7,8-Tetrahydrofolate  (cytosol)
   Genes: SEED_fig_75687_3_peg_609

4. Carboxylic acid dissociation
   CO2 + H2O ⇌ Carbonic acid  (cytosol)
   Genes: SEED_fig_75687_3_peg_3406

5. Ferredoxin-nitrate reductase, EC 1.7.7.2
   2 H+ + Nitrate + 2 Reduced ferredoxin → H2O + Nitrite + 2 Oxidized ferredoxin  (cytosol)
   Genes: SEED_fig_75687_3_peg_1560

6. Nitrite reductase (NADH)
   4 H+ + 3 NADH + Nitrite → H2O + 3 NAD+ + Ammonium hydroxide  (cytosol)
   Genes: SEED_fig_75687_3_peg_1550

7. Nitrite reductase (NADPH), EC 1.7.1.4
   4 H+ + 3 NADPH + Nitrite → H2O + 3 NADP+ + Ammonium hydroxide  (cytosol)
   Genes: SEED_fig_75687_3_peg_1550

8. Nitrate reductase (Cytochrome c) periplasmic
   4 H+ [cytosol] + Nitrate [cytosol] + 2 Ferrocytochrome C [cytosol] → H2O [cytosol] + Nitrite [cytosol] + 2 H+ [periplasm] + 2 Ferricytochrome c [cytosol]

9. Ureidoglycolate hydrolase, EC 3.5.3.19
   2 H+ + H2O + (-)-Ureidoglycolate → CO2 + Glyoxylate + 2 Ammonium  (cytosol)
   Genes: SEED_fig_75687_3_peg_1342 or SEED_fig_75687_3_peg_1389

Genes: SEED_fig_75687_3_peg_1386, SEED_fig_75687_3_peg_3560, SEED_fig_75687_3_peg_609, SEED_fig_75687_3_peg_3406, SEED_fig_75687_3_peg_1560, SEED_fig_75687_3_peg_1550, SEED_fig_75687_3_peg_1342, SEED_fig_75687_3_peg_1389

Subsystem: Nitrogen metabolism